(lab-lla)-(iLLA516).seqplus (SystemsBioinformatics/cbmpy-metadraft-templates): Pentose phosphate pathway
Organism: an organism or community that the file does not name
9 reactions and 11 genes.
The model file names no subsystems; reactions are grouped by the subsystem or pathway that their identifiers have in BiGG, VMH, KEGG or MetaCyc, so a group may be only a fragment of its pathway.

- 2 Dehydro 3 deoxy D gluconate 6 phosphate => Glyceraldehyde 3 phosphate + Pyruvate in the cytosol. 2 dehydro 3 deoxy phosphogluconate aldolase (EC 4.1.2.14, 4.1.2.55), encoded by COBRAProtein274.
- alpha D Ribose 5 phosphate + D Xylulose 5 phosphate <=> Sedoheptulose 7 phosphate + Glyceraldehyde 3 phosphate in the cytosol. transketolase (EC 2.2.1.1), encoded by COBRAProtein266.
- D Erythrose 4 phosphate + D Xylulose 5 phosphate <=> Glyceraldehyde 3 phosphate + D Fructose 6 phosphate in the cytosol. transketolase (EC 2.2.1.1), encoded by COBRAProtein266.
- D Glucose 6 phosphate <=> beta D glucose 6 phosphate in the cytosol. Glucose 6 phosphate isomerase (EC 5.1.3.15, 5.3.1.9), encoded by COBRAProtein321.
- alpha D Ribose 5 phosphate <=> D Ribulose 5 phosphate in the cytosol. ribose 5 phosphate isomerase (EC 5.3.1.6), encoded by COBRAProtein119 or COBRAProtein118.
- D Ribulose 5 phosphate <=> D Xylulose 5 phosphate in the cytosol. ribulose 5 phosphate 3 epimerase (EC 5.1.3.1), encoded by COBRAProtein512 or COBRAProtein511.
- Nicotinamide adenine dinucleotide phosphate + D Glucose 6 phosphate <=> 6 phospho D glucono 1 5 lactone + Nicotinamide adenine dinucleotide phosphate reduced + H in the cytosol. glucose 6 phosphate dehydrogenase (EC 1.1.1.363, 1.1.1.49), encoded by COBRAProtein371.
- 6 phospho D glucono 1 5 lactone + H2O => H + 6 Phospho D gluconate in the cytosol. 6 phosphogluconolactonase (EC 3.1.1.31), encoded by COBRAProtein472.
- Nicotinamide adenine dinucleotide phosphate + 6 Phospho D gluconate => D Ribulose 5 phosphate + Nicotinamide adenine dinucleotide phosphate reduced + CO2 in the cytosol. phosphogluconate dehydrogenase (EC 1.1.1.351, 1.1.1.44), encoded by COBRAProtein467 or COBRAProtein468.